One subsystem of The Consensus Genome-Scale Metabolic Model of Yeast (hongzhonglu/digital_cell_course), a genome-scale metabolic model of Saccharomyces cerevisiae S288C: 27 reactions and 43 genes.

reaction | equation | compartment | EC | gene rule | PMID
mitochondrial alcohol dehydrogenase | acetaldehyde + H+ + NADH -> ethanol + NAD | mitochondrion | 1.1.1.1 | ADH4 [YGL256W] or ADH3 [YMR083W] | 12499363
aldehyde dehydrogenase (acetylaldehyde, NAD) | acetaldehyde + H2O + NAD -> acetate + 2 H+ + NADH | mitochondrion | 1.2.1.5 | ALD4 [YOR374W] | 15256563
D-fructose 1-phosphate D-glyceraldehyde-3-phosphate-lyase | D-fructose 1-phosphate <-> D-glyceraldehyde + dihydroxyacetone phosphate | cytoplasm | 4.1.2.13 | FBA1 [YKL060C] | -
fructose-bisphosphate aldolase | D-fructose 1,6-bisphosphate <-> dihydroxyacetone phosphate + glyceraldehyde 3-phosphate | cytoplasm | 4.1.2.13 | FBA1 [YKL060C] | 8435847
sedoheptulose 1,7-bisphosphate D-glyceraldehyde-3-phosphate-lyase | sedoheptulose 1,7-bisphosphate <-> D-erythrose 4-phosphate + dihydroxyacetone phosphate | cytoplasm | 4.1.2.13 | FBA1 [YKL060C] | -
triose-phosphate isomerase | dihydroxyacetone phosphate <-> glyceraldehyde 3-phosphate | cytoplasm | 5.3.1.1 | TPI1 [YDR050C] | 6759603
glyceraldehyde-3-phosphate dehydrogenase | glyceraldehyde 3-phosphate + NAD + phosphate <-> 1,3-bisphospho-D-glycerate + H+ + NADH | cytoplasm | 1.2.1.12 | TDH3 [YGR192C] or TDH1 [YJL052W] or TDH2 [YJR009C] | 3905788
diphosphoglyceromutase | 1,3-bisphospho-D-glycerate <-> 2,3-bisphospho-D-glyceric acid + H+ | cytoplasm | 5.4.2.11 | GPM1 [YKL152C] | 6313356
phosphoglycerate kinase | 1,3-bisphospho-D-glycerate + ADP <-> 3-phosphonato-D-glycerate(3-) + ATP | cytoplasm | 2.7.2.3 | PGK1 [YCR012W] | 6347186
phosphoglycerate mutase | 3-phosphonato-D-glycerate(3-) <-> 2-phospho-D-glyceric acid | cytoplasm | 5.4.2.11 | YOR283W or GPM1 [YKL152C] | 3033435
enolase | 2-phospho-D-glyceric acid <-> H2O + phosphoenolpyruvate | cytoplasm | 4.2.1.11 | ERR2 [YPL281C] or ENO1 [YGR254W] or ENO2 [YHR174W] or ERR3 [YMR323W] or ERR1 [YOR393W] | 7520111
pyruvate kinase | ADP + H+ + phosphoenolpyruvate -> ATP + pyruvate | cytoplasm | 2.7.1.40 | CDC19 [YAL038W] or PYK2 [YOR347C] | 6185493
pyruvate decarboxylase | H+ + pyruvate -> acetaldehyde + CO2 | cytoplasm | 4.1.1.-, 4.1.1.1, 4.1.1.43, 4.1.1.74 | PDC6 [YGR087C] or PDC1 [YLR044C] or PDC5 [YLR134W] | -
aldehyde dehydrogenase (acetaldehyde, NADP) | acetaldehyde + H2O + NADP(+) -> acetate + 2 H+ + NADPH | cytoplasm | 1.2.1.4 | ALD6 [YPL061W] | 15256563
pyruvate decarboxylase (acetoin-forming) | acetaldehyde + H+ + pyruvate -> (R)-acetoin + CO2 | cytoplasm | 4.1.1.-, 4.1.1.1, 4.1.1.43, 4.1.1.74 | PDC6 [YGR087C] or PDC1 [YLR044C] or PDC5 [YLR134W] | 12902239
alcohol dehydrogenase, (acetaldehyde to ethanol) | acetaldehyde + H+ + NADH -> ethanol + NAD | cytoplasm | 1.1.1.1 | ADH5 [YBR145W] or ADH1 [YOL086C] | 12499363
alcohol dehydrogenase (ethanol to acetaldehyde) | ethanol + NAD -> acetaldehyde + H+ + NADH | cytoplasm | 1.1.1.1 | ADH2 [YMR303C] | 12702265
acetaldehyde dehydrogenase | acetaldehyde + H2O + NAD -> acetate + 2 H+ + NADH | cytoplasm | 1.2.1.3 | HFD1 [YMR110C] or ALD2 [YMR170C] or ALD5 [YER073W] or ALD4 [YOR374W] | -
hexokinase (D-fructose:ATP) | ATP + D-fructose -> ADP + D-fructose 6-phosphate + H+ | cytoplasm | 2.7.1.1 | NGK1 [YLR446W] or HXK1 [YFR053C] or HXK2 [YGL253W] | -
glucose-6-phosphate isomerase | D-glucose 6-phosphate <-> D-fructose 6-phosphate | cytoplasm | 5.3.1.9 | PGI1 [YBR196C] | 8435847
phosphofructokinase | ATP + D-fructose 6-phosphate -> ADP + D-fructose 1,6-bisphosphate + H+ | cytoplasm | 2.7.1.11 | PFK1 [YGR240C] and PFK2 [YMR205C] | 3007939
hexokinase (D-glucose:ATP) | ATP + D-glucose -> ADP + D-glucose 6-phosphate + H+ | cytoplasm | 2.7.1.1, 2.7.1.2 | NGK1 [YLR446W] or GLK1 [YCL040W] or HXK1 [YFR053C] or HXK2 [YGL253W] or EMI2 [YDR516C] | 6394965
hexokinase (D-mannose:ATP) | ATP + D-mannose -> ADP + D-mannose 6-phosphate + H+ | cytoplasm | 2.7.1.1 | NGK1 [YLR446W] or HXK1 [YFR053C] or HXK2 [YGL253W] | -
pyruvate dehydrogenase | CoA + NAD + pyruvate -> acetyl-CoA + CO2 + NADH | mitochondrion | 1.2.4.1, 1.8.1.4, 2.3.1.12 | PDB1 [YBR221C] and PDA1 [YER178W] and LPD1 [YFL018C] and PDX1 [YGR193C] and LAT1 [YNL071W] | 8433986
alpha-D-Glucose 6-phosphate ketol-isomerase | alpha-D-Glucose 6-phosphate <-> beta-D-Glucose 6-phosphate | cytoplasm | 5.1.3.15 | YMR099C | -
phosphofructokinase (s7p) | ATP + sedoheptulose 7-phosphate -> ADP + H+ + sedoheptulose 1,7-bisphosphate | cytoplasm | 2.7.1.11 | PFK1 [YGR240C] and PFK2 [YMR205C] | -
sedoheptulose bisphosphatase | H2O + sedoheptulose 1,7-bisphosphate -> phosphate + sedoheptulose 7-phosphate | cytoplasm | 3.1.3.37 | SHB17 [YKR043C] | 21663798, 22672422

Subsystem: Glycolysis / gluconeogenesis